One subsystem of SRR9220335.asm1 (Gibbons-Lab/2021_microbiome_course_data), a genome-scale metabolic model of an organism or community that the file does not name: 60 reactions and 120 genes.
The model file names no subsystems; reactions are grouped by the subsystem or pathway that their identifiers have in BiGG, VMH, KEGG or MetaCyc, so a group may be only a fragment of its pathway.

- ADP [cytosol] + 4 H+ [periplasm] + Phosphate [cytosol] <-> ATP [cytosol] + H2O [cytosol] + 3 H+ [cytosol]. ATP synthase (four protons for one ATP) (periplasm) (EC 3.6.3.14), encoded by (k141_303_10 and k141_303_11 and k141_303_12 and k141_303_13 and k141_303_14 and k141_303_15 and k141_303_16 and k141_303_9) or (k141_303_10 and k141_303_11 and k141_303_12 and k141_303_13 and k141_303_14 and k141_303_15 and k141_303_16 and k141_303_8 and k141_303_9). MetaNetX MNXR96136.
- ATP [cytosol] + Calcium [extracellular space] + H2O [cytosol] -> ADP [cytosol] + Calcium [cytosol] + H+ [cytosol] + Phosphate [cytosol]. Calcium transport via ABC system (EC 3.6.3.8), encoded by k141_61_112. Rhea 18105, 18106; MetaNetX MNXR96434.
- 2 Ferrocytochrome c C42H53FeN8O6S2 + 0.5 O2 -> 2 Ferricytochrome c C42H52FeN8O6S2 + H2O in the cytosol. CYO1b, encoded by k141_66_61 and k141_66_62. MetaNetX MNXR96966.
- 2 H+ [cytosol] + 0.5 O2 [cytosol] + Ubiquinol-8 [cytosol] -> H2O [cytosol] + 2 H+ [extracellular space] + Ubiquinone-8 [cytosol]. Cytochrome oxidase bd (ubiquinol-8: 2 protons), encoded by k141_116_29 or (k141_116_29 and k141_89_22) or (k141_116_29 and k141_116_30 and k141_66_60 and k141_66_61 and k141_66_62 and k141_66_63 and k141_66_64) or (k141_116_29 and k141_130_21 and k141_66_60 and k141_66_61 and k141_66_62 and k141_66_63 and k141_66_64). MetaNetX MNXR97031.
- 2 H+ [cytosol] + 0.5 O2 [cytosol] + Ubiquinol-8 [cytosol] -> H2O [cytosol] + 2 H+ [periplasm] + Ubiquinone-8 [cytosol]. Cytochrome oxidase bd (ubiquinol-8: 2 protons) (periplasm), encoded by (k141_116_29 and k141_116_30) or (k141_116_29 and k141_130_21) or (k141_130_20 and k141_130_21) or (k141_116_28 and k141_116_29 and k141_116_30). MetaNetX MNXR97031.
- 4 H+ [cytosol] + 0.5 O2 [cytosol] + Ubiquinol-8 [cytosol] -> H2O [cytosol] + 4 H+ [periplasm] + Ubiquinone-8 [cytosol]. Cytochrome oxidase bo3 (ubiquinol-8: 4 protons) (periplasm), encoded by k141_66_60 and k141_66_61 and k141_66_62 and k141_66_63. MetaNetX MNXR97036.
- 2 Ferrocytochrome c C42H53FeN8O6S2 [cytosol] + 2 H+ [cytosol] + 0.5 O2 [cytosol] -> 2 Ferricytochrome c C42H52FeN8O6S2 [cytosol] + H2O [cytosol] + 2 H+ [periplasm]. Cytochrome c oxidase aa3  2 protons1 electron    periplasm, encoded by k141_66_61 and k141_66_62.
- Formate [periplasm] + 2 H+ [cytosol] + Ubiquinone-8 [cytosol] -> CO2 [periplasm] + H+ [periplasm] + Ubiquinol-8 [cytosol]. Formate dehydrogenase (quinone-8) (periplasm), encoded by (k141_122_22 and k141_122_23) or (k141_122_22 and k141_122_23 and k141_122_24) or (k141_122_22 and k141_122_23 and k141_328_63) or (k141_328_63 and k141_328_64 and k141_328_65). Rhea 29075, 29076; MetaNetX MNXR99478.
- Formate [periplasm] + 2 H+ [cytosol] + Ubiquinone-8 [cytosol] -> CO2 [cytosol] + H+ [periplasm] + Ubiquinol-8 [cytosol]. Formate dehydrogenase (quinone-8) (periplasm) (EC 1.2.2.1), encoded by (k141_122_22 and k141_122_23 and k141_122_24) or (k141_328_63 and k141_328_64 and k141_328_65). MetaNetX MNXR99479.
- Glycerol 3-phosphate + Ubiquinone-8 -> Dihydroxyacetone phosphate + Ubiquinol-8 in the cytosol. Glycerol-3-phosphate dehydrogenase (ubiquinone-8), encoded by k141_180_85 or (k141_301_7 and k141_301_8) or (k141_301_7 and k141_301_8 and k141_301_9). Rhea 28751, 28752; MetaNetX MNXR99880.
- D-Glucose [periplasm] + H2O [periplasm] + Ubiquinone-8 [cytosol] -> D-Gluconate [periplasm] + H+ [periplasm] + Ubiquinol-8 [cytosol]. Glucose dehydrogenase (ubiquinone-8 as acceptor) (periplasm), encoded by k141_315_68 or k141_99_239. MetaNetX MNXR100177.
- Hydrogen [cytosol] + 2 H+ [cytosol] + Ubiquinone-8 [cytosol] -> 2 H+ [periplasm] + Ubiquinol-8 [cytosol]. Hydrogenase (ubiquinone-8: 2 protons) (periplasm), encoded by (k141_130_26 and k141_130_27) or (k141_324_67 and k141_324_70) or (k141_130_25 and k141_130_26 and k141_130_27) or (k141_324_67 and k141_324_68 and k141_324_69 and k141_324_70) or (k141_109_24 and k141_119_4 and k141_119_5 and k141_119_7 and k141_119_8 and k141_119_9) or (k141_119_4 and k141_119_5 and k141_119_6 and k141_119_7 and k141_119_8 and k141_119_9). Rhea 29059, 29060; MetaNetX MNXR100753.
- D-Lactate + Ubiquinone-8 -> Pyruvate + Ubiquinol-8 in the cytosol. D-lactate dehydrogenase, encoded by k141_143_6 or (k141_58_7 and k141_58_8 and k141_58_9). Rhea 29079, 29080; MetaNetX MNXR101039.
- H2O + Pyruvate + Ubiquinone-8 -> Acetate + CO2 + Ubiquinol-8 in the cytosol. Pyruvate oxidase, encoded by k141_315_104. Rhea 29167, 29168; MetaNetX MNXR103067.
- L-Lactate + Ubiquinone-8 -> Pyruvate + Ubiquinol-8 in the cytosol. L-Lactate dehydrogenase (ubiquinone) (EC 1.1.2.3), encoded by k141_104_76 or (k141_257_2 and k141_257_3 and k141_257_4). MetaNetX MNXR101273.
- 4 H+ [cytosol] + NADH [cytosol] + Ubiquinone-8 [cytosol] -> 3 H+ [periplasm] + NAD+ [cytosol] + Ubiquinol-8 [cytosol]. NADH dehydrogenase (ubiquinone-8 & 3 protons) (periplasm) (EC 1.6.5.3), encoded by (k141_244_1 and k141_244_10 and k141_244_11 and k141_244_2 and k141_244_3 and k141_244_4 and k141_244_5 and k141_244_7 and k141_244_8 and k141_244_9 and k141_79_29) or (k141_244_1 and k141_244_10 and k141_244_11 and k141_244_2 and k141_244_3 and k141_244_4 and k141_244_5 and k141_244_6 and k141_244_7 and k141_244_8 and k141_244_9 and k141_79_28 and k141_79_29). MetaNetX MNXR101864.
- H+ + NADH + Ubiquinone-8 -> NAD+ + Ubiquinol-8 in the cytosol. NADH dehydrogenase (ubiquinone-8 ), encoded by k141_254_149 or k141_254_51 or k141_303_34 or k141_79_28 or k141_89_8 or k141_99_162 or (k141_122_100 and k141_244_1 and k141_244_10 and k141_244_11 and k141_244_2 and k141_244_3 and k141_244_4 and k141_244_5 and k141_244_6 and k141_244_7 and k141_244_8 and k141_244_9 and k141_79_28 and k141_79_29) or (k141_244_1 and k141_244_10 and k141_244_11 and k141_244_2 and k141_244_3 and k141_244_4 and k141_244_5 and k141_244_6 and k141_244_7 and k141_244_8 and k141_244_9 and k141_254_51 and k141_79_28 and k141_79_29). Rhea 29107, 29108; MetaNetX MNXR101872.
- H+ + NADPH + Ubiquinone-8 -> NADP+ + Ubiquinol-8 in the cytosol. NADPH Quinone Reductase (Ubiquinone-8), encoded by k141_117_13 or k141_324_38 or k141_89_8. Rhea 29111, 29112; MetaNetX MNXR101891.
- NAD+ + NADPH -> NADH + NADP+ in the cytosol. NAD transhydrogenase (EC 1.6.1.1, 1.6.1.2, 1.6.1.3), encoded by k141_122_100 or k141_204_17 or (k141_204_17 and k141_204_18). Rhea 11692, 11693; KEGG R00112; MetaNetX MNXR101898.
- 2 H+ [cytosol] + Nitrate [cytosol] + Ubiquinol-8 [cytosol] -> H2O [cytosol] + 2 H+ [extracellular space] + Nitrite [cytosol] + Ubiquinone-8 [cytosol]. Nitrate reductase (Ubiquinol-8), encoded by k141_164_43 or (k141_328_53 and k141_328_55 and k141_328_56). Rhea 29147, 29148; MetaNetX MNXR101986.
- 5 H+ + 3 NADH + Nitrite -> 2 H2O + 3 NAD+ + Ammonium in the cytosol. Nitrite Reductase (NADH) (EC 1.7.1.15, 1.7.1.4), encoded by k141_180_29 or (k141_180_29 and k141_180_30). Rhea 24628, 24629; KEGG R00787; MetaNetX MNXR102062.
- 2 H+ [cytosol] + Nitrate [cytosol] + Ubiquinol-8 [cytosol] -> H2O [cytosol] + 2 H+ [periplasm] + Nitrite [cytosol] + Ubiquinone-8 [cytosol]. Nitrate reductase (Ubiquinol-8) (periplasm), encoded by (k141_164_43 and k141_164_44 and k141_164_45 and k141_164_46) or (k141_328_53 and k141_328_54 and k141_328_55 and k141_328_56). Rhea 29147, 29148; MetaNetX MNXR101986.
- ATP + Phosphate -> ADP + Diphosphate in the cytosol. Polyphosphate kinase, encoded by k141_109_9.
- ATP + Diphosphate -> ADP + Inorganic triphosphate in the cytosol. Polyphosphate kinase, encoded by k141_109_9.
- 2 O2 + Ubiquinol-8 -> 2 H+ + 2 Superoxide anion + Ubiquinone-8 in the cytosol. Quinol monooxygenase (Ubiquinol-8), encoded by k141_324_37. Rhea 29175, 29176; MetaNetX MNXR103392.
- FADH2 + Ubiquinone-8 -> FAD + Ubiquinol-8 in the cytosol. Succinate dehyrdogenase, encoded by k141_99_158 or (k141_116_55 and k141_116_56 and k141_116_57 and k141_116_58). MetaNetX MNXR104630.
- Ubiquinone-8 + Succinate -> Fumarate + Ubiquinol-8 in the cytosol. Succinate dehydrogenase (irreversible), encoded by (k141_116_55 and k141_116_56) or (k141_116_55 and k141_116_56 and k141_116_58) or (k141_116_55 and k141_116_56 and k141_116_57 and k141_116_58). Rhea 29187, 29188; MetaNetX MNXR99641.
- Ubiquinol-8 [cytosol] + Tetrathionate [periplasm] -> 2 H+ [periplasm] + Ubiquinone-8 [cytosol] + 2 Thiosulfate [periplasm]. Tetrathionate Dehydrogenase ubiquinone 8  periplasm, encoded by k141_204_34 and k141_242_52. MetaNetX MNXR104781.
- 2 H+ [periplasm] + Menaquinol 8 [cytosol] + Thiosulfate [periplasm] -> Hydrogen sulfide [periplasm] + 2 H+ [cytosol] + Menaquinone 8 [cytosol] + Sulfite [periplasm]. Thiosulfate Dehydrogenase menaquinone 8  periplasm, encoded by k141_169_294 and k141_169_295 and k141_89_15. MetaNetX MNXR104960.
- Formate [periplasm] + 2 H+ [cytosol] + Menaquinone 8 [cytosol] -> CO2 [periplasm] + H+ [periplasm] + Menaquinol 8 [cytosol]. Formate Dehydrogenase (menaquinone-8) (periplasm), encoded by (k141_122_22 and k141_122_23) or (k141_122_22 and k141_122_23 and k141_122_24) or (k141_122_22 and k141_122_23 and k141_328_63) or (k141_328_63 and k141_328_64 and k141_328_65). MetaNetX MNXR99480.
- 2 H+ [cytosol] + Menaquinol 8 [cytosol] + 0.5 O2 [cytosol] -> H2O [cytosol] + 2 H+ [periplasm] + Menaquinone 8 [cytosol]. Cytochrome oxidase bd (menaquinol-8: 2 protons) (periplasm), encoded by (k141_116_29 and k141_116_30) or (k141_130_20 and k141_130_21) or (k141_116_29 and k141_116_30 and k141_89_22 and k141_89_23). MetaNetX MNXR97032.
- Formate [periplasm] + 2 H+ [cytosol] + Menaquinone 8 [cytosol] -> CO2 [cytosol] + H+ [periplasm] + Menaquinol 8 [cytosol]. Formate Dehydrogenase (menaquinone-8) (periplasm) (EC 1.2.2.1), encoded by (k141_122_22 and k141_122_23 and k141_122_24) or (k141_328_63 and k141_328_64 and k141_328_65). MetaNetX MNXR99481.
- Dimethyl sulfoxide [periplasm] + Menaquinol 8 [cytosol] -> Dimethyl sulfide [periplasm] + H2O [periplasm] + Menaquinone 8 [cytosol]. Dimethyl sulfoxide reductase (Menaquinol 8) (periplasm), encoded by k141_169_90 or k141_204_31 or (k141_169_89 and k141_169_90) or (k141_89_14 and k141_89_15) or (k141_204_30 and k141_204_32 and k141_89_14) or (k141_89_13 and k141_89_14 and k141_89_15). MetaNetX MNXR97530.
- Glycerol 3-phosphate + Menaquinone 8 -> Dihydroxyacetone phosphate + Menaquinol 8 in the cytosol. Glycerol-3-phosphate dehydrogenase (menaquinone-8), encoded by k141_180_85 or (k141_301_7 and k141_301_8) or (k141_301_7 and k141_301_8 and k141_301_9). Rhea 29223, 29224; MetaNetX MNXR99881.
- 2 H+ [cytosol] + Menaquinol 8 [cytosol] + Nitrate [cytosol] -> H2O [cytosol] + 2 H+ [extracellular space] + Menaquinone 8 [cytosol] + Nitrite [cytosol]. Nitrate reductase (Menaquinol-8), encoded by k141_164_43 and k141_328_53 and k141_328_55 and k141_328_56. Rhea 29139, 29140; MetaNetX MNXR101988.
- Hydrogen [cytosol] + 2 H+ [cytosol] + Menaquinone 8 [cytosol] -> 2 H+ [periplasm] + Menaquinol 8 [cytosol]. Hydrogenase (menaquinone8: 2 protons) (periplasm), encoded by (k141_130_26 and k141_130_27) or (k141_324_67 and k141_324_70) or (k141_130_25 and k141_130_26 and k141_130_27) or (k141_324_67 and k141_324_68 and k141_324_69 and k141_324_70). Rhea 29051, 29052; MetaNetX MNXR100754.
- 2 H+ [cytosol] + Menaquinol 8 [cytosol] + Nitrate [cytosol] -> H2O [cytosol] + 2 H+ [periplasm] + Menaquinone 8 [cytosol] + Nitrite [cytosol]. Nitrate reductase (Menaquinol-8) (periplasm), encoded by (k141_164_43 and k141_164_44) or (k141_164_43 and k141_164_44 and k141_164_46) or (k141_164_43 and k141_164_44 and k141_164_45 and k141_164_46) or (k141_328_53 and k141_328_54 and k141_328_55 and k141_328_56). Rhea 29139, 29140; MetaNetX MNXR101988.
- L-Lactate + Menaquinone 8 -> Menaquinol 8 + Pyruvate in the cytosol. L-Lactate dehydrogenase (menaquinone) (EC 1.1.2.3), encoded by k141_104_76 or (k141_257_2 and k141_257_3 and k141_257_4). MetaNetX MNXR101275.
- Menaquinol 8 + 2 O2 -> 2 H+ + Menaquinone 8 + 2 Superoxide anion in the cytosol. Quinol monooxygenase (menaquinol 8), encoded by k141_324_37. Rhea 29183, 29184; MetaNetX MNXR103393.
- H+ + Menaquinone 8 + NADH -> Menaquinol 8 + NAD+ in the cytosol. NADH dehydrogenase (menaquinone-8 & 0 protons), encoded by k141_254_149 or k141_254_51 or k141_303_34 or k141_99_162 or (k141_119_4 and k141_244_1 and k141_244_10 and k141_244_2 and k141_244_3 and k141_244_6 and k141_244_7 and k141_244_9 and k141_79_28 and k141_79_29) or (k141_122_100 and k141_244_1 and k141_244_10 and k141_244_11 and k141_244_2 and k141_244_3 and k141_244_4 and k141_244_5 and k141_244_6 and k141_244_7 and k141_244_8 and k141_244_9 and k141_79_28 and k141_79_29) or (k141_244_1 and k141_244_10 and k141_244_11 and k141_244_2 and k141_244_3 and k141_244_4 and k141_244_5 and k141_244_6 and k141_244_7 and k141_244_8 and k141_244_9 and k141_254_51 and k141_79_28 and k141_79_29). Rhea 29243, 29244; MetaNetX MNXR101863.
- Menaquinol 8 [cytosol] + Tetrathionate [periplasm] -> 2 H+ [periplasm] + Menaquinone 8 [cytosol] + 2 Thiosulfate [periplasm]. Tetrathionate Dehydrogenase menaquinone 8  periplasm, encoded by k141_204_34 and k141_242_52. MetaNetX MNXR104779.
- 4 H+ [cytosol] + Menaquinone 8 [cytosol] + NADH [cytosol] -> 3 H+ [periplasm] + Menaquinol 8 [cytosol] + NAD+ [cytosol]. NADH dehydrogenase (menaquinone-8 & 3 protons) (periplasm) (EC 1.6.5.3), encoded by (k141_244_1 and k141_244_10 and k141_244_11 and k141_244_2 and k141_244_3 and k141_244_4 and k141_244_5 and k141_244_7 and k141_244_8 and k141_244_9 and k141_79_29) or (k141_244_1 and k141_244_10 and k141_244_11 and k141_244_2 and k141_244_3 and k141_244_4 and k141_244_5 and k141_244_6 and k141_244_7 and k141_244_8 and k141_244_9 and k141_79_28 and k141_79_29). MetaNetX MNXR101865.
- H+ [periplasm] + Menaquinol 8 [cytosol] + Trimethylamine N-oxide [periplasm] -> H2O [periplasm] + Menaquinone 8 [cytosol] + Trimethylamine [periplasm]. Trimethylamine N-oxide reductase (menaquinol 8) (periplasm), encoded by k141_169_90 or (k141_169_89 and k141_169_90) or (k141_254_156 and k141_254_157). MetaNetX MNXR104879.
- H+ + Menaquinone 8 + NADPH -> Menaquinol 8 + NADP+ in the cytosol. NADPH Quinone Reductase (Menaquinone-8), encoded by k141_254_149 or k141_324_38 or (k141_109_45 and k141_244_6). Rhea 29115, 29116; MetaNetX MNXR101892.
- 2-Demethylmenaquinol 8 [cytosol] + 2 H+ [periplasm] + Thiosulfate [periplasm] -> 2-Demethylmenaquinone 8 [cytosol] + Hydrogen sulfide [periplasm] + 2 H+ [cytosol] + Sulfite [periplasm]. Thiosulfate Dehydrogenase Demethylmenaquinol 8  periplasm, encoded by k141_169_294 and k141_169_295 and k141_89_15. MetaNetX MNXR104961.
- 2-Demethylmenaquinone 8 + Glycerol 3-phosphate -> 2-Demethylmenaquinol 8 + Dihydroxyacetone phosphate in the cytosol. Glycerol-3-phosphate dehydrogenase (demethylmenaquinone-8) (EC 1.1.99.5), encoded by (k141_301_7 and k141_301_8) or (k141_301_7 and k141_301_8 and k141_301_9). MetaNetX MNXR99882.
- 2-Demethylmenaquinol 8 [cytosol] + Dimethyl sulfoxide [periplasm] -> 2-Demethylmenaquinone 8 [cytosol] + Dimethyl sulfide [periplasm] + H2O [periplasm]. Dimethyl sulfoxide reductase (Demethylmenaquinol 8) (periplasm), encoded by k141_169_90 or k141_204_31 or (k141_169_89 and k141_169_90) or (k141_89_14 and k141_89_15) or (k141_89_13 and k141_89_14 and k141_89_15). MetaNetX MNXR97532.
- 2-Demethylmenaquinone 8 [cytosol] + Hydrogen [cytosol] + 2 H+ [cytosol] -> 2-Demethylmenaquinol 8 [cytosol] + 2 H+ [periplasm]. Hydrogenase (Demethylmenaquinone-8: 2 protons) (periplasm) (EC 1.18.99.1), encoded by (k141_130_26 and k141_130_27) or (k141_324_67 and k141_324_70) or (k141_130_25 and k141_130_26 and k141_130_27) or (k141_324_67 and k141_324_68 and k141_324_69 and k141_324_70). MetaNetX MNXR100755.
- 2-Demethylmenaquinol 8 [cytosol] + Tetrathionate [periplasm] -> 2-Demethylmenaquinone 8 [cytosol] + 2 H+ [periplasm] + 2 Thiosulfate [periplasm]. Tetrathionate Dehydrogenase Demethylmenaquinol 8 periplasm, encoded by k141_204_34 and k141_242_52. MetaNetX MNXR104780.
- 2-Demethylmenaquinone 8 [cytosol] + 4 H+ [cytosol] + NADH [cytosol] -> 2-Demethylmenaquinol 8 [cytosol] + 3 H+ [periplasm] + NAD+ [cytosol]. NADH dehydrogenase (demethylmenaquinone-8 & 3 protons) (periplasm) (EC 1.6.5.3), encoded by (k141_244_1 and k141_244_10 and k141_244_11 and k141_244_2 and k141_244_3 and k141_244_4 and k141_244_5 and k141_244_7 and k141_244_8 and k141_244_9 and k141_79_29) or (k141_244_1 and k141_244_10 and k141_244_11 and k141_244_2 and k141_244_3 and k141_244_4 and k141_244_5 and k141_244_6 and k141_244_7 and k141_244_8 and k141_244_9 and k141_79_28 and k141_79_29). MetaNetX MNXR101866.
- 2-Demethylmenaquinol 8 [cytosol] + H+ [periplasm] + Trimethylamine N-oxide [periplasm] -> 2-Demethylmenaquinone 8 [cytosol] + H2O [periplasm] + Trimethylamine [periplasm]. Trimethylamine N-oxide reductase (demethylmenaquinol 8) (periplasm), encoded by k141_169_90 or (k141_169_89 and k141_169_90) or (k141_254_156 and k141_254_157). MetaNetX MNXR104881.
- 2-Demethylmenaquinone 8 + H+ + NADH -> 2-Demethylmenaquinol 8 + NAD+ in the cytosol. NADH dehydrogenase (demethylmenaquinone-8 & 0 protons), encoded by k141_254_149 or k141_254_51 or k141_303_34 or k141_99_162 or (k141_119_4 and k141_244_1 and k141_244_10 and k141_244_2 and k141_244_3 and k141_244_6 and k141_244_7 and k141_244_9 and k141_79_28 and k141_79_29) or (k141_122_100 and k141_244_1 and k141_244_10 and k141_244_11 and k141_244_2 and k141_244_3 and k141_244_4 and k141_244_5 and k141_244_6 and k141_244_7 and k141_244_8 and k141_244_9 and k141_79_28 and k141_79_29) or (k141_244_1 and k141_244_10 and k141_244_11 and k141_244_2 and k141_244_3 and k141_244_4 and k141_244_5 and k141_244_6 and k141_244_7 and k141_244_8 and k141_244_9 and k141_254_51 and k141_79_28 and k141_79_29). Rhea 30507, 30508; MetaNetX MNXR101876.
- 2-Demethylmenaquinone 8 + H+ + NADPH -> 2-Demethylmenaquinol 8 + NADP+ in the cytosol. NADPH Quinone Reductase (2-Demethylmenaquinone-8), encoded by k141_324_38. Rhea 30511, 30512; MetaNetX MNXR101893.
- 2 H+ [periplasm] + Ubiquinol-8 [cytosol] + Thiosulfate [periplasm] -> Hydrogen sulfide [periplasm] + 2 H+ [cytosol] + Ubiquinone-8 [cytosol] + Sulfite [periplasm]. Thiosulfate Dehydrogenase ubiquinone 8  periplasm, encoded by k141_169_294 and k141_169_295 and k141_89_15. MetaNetX MNXR104962.
- 2 H+ [extracellular space] + NADH [cytosol] + NADP+ [cytosol] -> 2 H+ [cytosol] + NAD+ [cytosol] + NADPH [cytosol]. NAD(P) transhydrogenase (EC 1.6.1.1), encoded by k141_122_100. MetaNetX MNXR104805.
- 2 H+ [periplasm] + NADH [cytosol] + NADP+ [cytosol] -> 2 H+ [cytosol] + NAD+ [cytosol] + NADPH [cytosol]. NAD(P) transhydrogenase (periplasm) (EC 1.6.1.1), encoded by k141_122_100 or (k141_204_17 and k141_204_18). MetaNetX MNXR104805.
- H+ + NADPH + Oxidized thioredoxin -> NADP+ + Reduced thioredoxin in the cytosol. Thioredoxin reductase (NADPH) (EC 1.6.4.5, 1.8.1.9), encoded by k141_116_152 or k141_153_11 or k141_196_53 or k141_22_6 or k141_73_9 or k141_89_21 or (k141_153_11 and k141_196_53) or (k141_196_53 and k141_89_21) or (k141_22_6 and k141_89_21). KEGG R02016; MetaNetX MNXR104766.
- Ubiquinol-8 [cytosol] + Trithionate [extracellular space] -> 4 H+ [cytosol] + Ubiquinone-8 [cytosol] + Sulfite [extracellular space] + Thiosulfate [extracellular space]. Trithionate Reductase, encoded by k141_204_34 and k141_242_52. MetaNetX MNXR104974.
- L-Carnitine + Crotonobetainyl-CoA <-> L-Carnitinyl-CoA + Crotonobetaine in the cytosol. Crotonobetainyl-CoA: carnitine CoA transferase (EC 2.8.3.21), encoded by k141_99_154. Rhea 28526, 28527; KEGG R10643; MetaNetX MNXR96899.
- L-Carnitinyl-CoA <-> Crotonobetainyl-CoA + H2O in the cytosol. Carnityl-CoA dehydratse (EC 4.2.1.149), encoded by k141_99_152. Rhea 28338, 28339; KEGG R10675; MetaNetX MNXR96900.

Subsystem: Oxidative Phosphorylation